CFT073 (PaulineGHG/aucomana): adeninyl adenosylcobamide biosynthesis from adenosylcobinamide-GDP
Organism: an organism or community that the file does not name
3 reactions and 5 genes.

1. Nicotinate-nucleotide--dimethylbenzimidazole phosphoribosyltransferase (RXN-19295)
   β-nicotinate D-ribonucleotide + adenine -> nicotinate + adenine ribotide phosphate + H+  (cytosol)
   Genes: (c2477) or (c1396) or (c1395)

2. Cobalamin [5'-phosphate] synthase (RXN-19308)
   adenosylcobinamide-GDP + adenine ribotide phosphate -> Coα-[α-(adenin-9-yl)]-Coβ-adenosylcobamide 5'-phosphate + GMP + H+  (cytosol)
   Genes: c2478

3. Alpha-ribazole-5'-phosphate phosphatase (RXN-19310)
   Coα-[α-(adenin-9-yl)]-Coβ-adenosylcobamide 5'-phosphate + H2O -> Coα-[α-(adenin-7-yl)]-Coβ-adenosylcobamide + phosphate  (cytosol)
   Genes: c0729

Genes: c2477, c1396, c1395, c2478, c0729